Peptide metabolism in Staphylococcus aureus M0035
Subsystem of AGORA2 Staphylococcus aureus M0035, a genome-scale metabolic model of Staphylococcus aureus M0035, version 2.01. It holds 18 reactions and 3 genes.

- L-alanyl-L-aspartate + H2O <-> L-alanine + L-aspartate in the cytosol. Hydrolysis of L-alanyl-L-aspartate (EC 3.4.11.23), encoded by SWG_RS11245 or SWG_RS06140 or SWG_RS09340.
- L-alanyl-L-glutamine + H2O <-> L-alanine + L-glutamine in the cytosol. Hydrolysis of L-alanyl-L-glutamine (EC 3.4.11.23), encoded by SWG_RS11245 or SWG_RS06140 or SWG_RS09340.
- L-alanyl-L-glutamate + H2O <-> L-alanine + L-glutamate in the cytosol. Hydrolysis of L-alanyl-L-glutamate (EC 3.4.11.23), encoded by SWG_RS11245 or SWG_RS06140 or SWG_RS09340.
- L-alanylglycine + H2O <-> L-alanine + Glycine in the cytosol. Hydrolysis of L-alanylglycine (EC 3.4.11.23), encoded by SWG_RS11245 or SWG_RS06140 or SWG_RS09340.
- L-alanyl-L-histidine + H2O <-> L-alanine + L-histidine in the cytosol. Hydrolysis of L-alanyl-L-histidine (EC 3.4.11.23), encoded by SWG_RS11245 or SWG_RS06140 or SWG_RS09340.
- L-alanyl-L-leucine + H2O <-> L-alanine + L-leucine in the cytosol. Hydrolysis of L-alanyl-L-leucine (EC 3.4.11.23), encoded by SWG_RS11245 or SWG_RS06140 or SWG_RS09340.
- L-alanyl-L-threonine + H2O <-> L-alanine + L-threonine in the cytosol. Hydrolysis of L-alanyl-L-threonine (EC 3.4.11.23), encoded by SWG_RS11245 or SWG_RS06140 or SWG_RS09340.
- H2O + L-methionyl-L-alanine <-> L-alanine + L-methionine in the cytosol. Hydrolysis of L-methionyl-L-alanine (EC 3.4.11.23), encoded by SWG_RS11245 or SWG_RS06140 or SWG_RS09340.
- Glycyl-L-methionine + H2O <-> Glycine + L-methionine in the cytosol. Hydrolysis of Glycyl-L-methionine (EC 3.4.11.23), encoded by SWG_RS11245 or SWG_RS06140 or SWG_RS09340.
- Glycyl-L-asparagine + H2O <-> L-asparagine + Glycine in the cytosol. Hydrolysis of Glycyl-L-asparagine (EC 3.4.11.23), encoded by SWG_RS11245 or SWG_RS06140 or SWG_RS09340.
- Glycyl-L-aspartate + H2O <-> L-aspartate + Glycine in the cytosol. Hydrolysis of Glycyl-L-aspartate (EC 3.4.11.23), encoded by SWG_RS11245 or SWG_RS06140 or SWG_RS09340.
- Glycyl-L-glutamine + H2O <-> L-glutamine + Glycine in the cytosol. Hydrolysis of Glycyl-L-glutamine (EC 3.4.11.23), encoded by SWG_RS11245 or SWG_RS06140 or SWG_RS09340.
- Glycyl-L-glutamate + H2O <-> L-glutamate + Glycine in the cytosol. Hydrolysis of Glycyl-L-glutamate (EC 3.4.11.23), encoded by SWG_RS11245 or SWG_RS06140 or SWG_RS09340.
- Glycylleucine + H2O <-> Glycine + L-leucine in the cytosol. Hydrolysis of Glycylleucine (EC 3.4.11.2), encoded by SWG_RS11245 or SWG_RS06140 or SWG_RS09340.
- Glycylphenylalanine + H2O <-> Glycine + L-phenylalanine in the cytosol. Hydrolysis of Glycylphenylalanine (EC 3.4.11.2), encoded by SWG_RS11245 or SWG_RS06140 or SWG_RS09340.
- Glycylproline + H2O <-> Glycine + L-proline in the cytosol. Hydrolysis of Prolylglycine (EC 3.4.13.18), encoded by SWG_RS11245 or SWG_RS06140 or SWG_RS09340.
- Glycyl-L-tyrosine + H2O <-> Glycine + L-tyrosine in the cytosol. Hydrolysis of Glycyl-L-tyrosine (EC 3.4.11.23), encoded by SWG_RS11245 or SWG_RS06140 or SWG_RS09340.
- Gly-Cys + H2O -> L-cysteine + Glycine in the cytosol. Gly-Cys aminopeptidase, encoded by SWG_RS11245 or SWG_RS06140 or SWG_RS09340.